Cysteine and methionine metabolism in Shewanella pealeana ATCC 700345
Subsystem of KBase model GCF_000018285.1, a genome-scale metabolic model of Shewanella pealeana ATCC 700345. It holds 15 reactions and 16 genes.
The model file names no subsystems; reactions are grouped by the subsystem or pathway that their identifiers have in BiGG, VMH, KEGG or MetaCyc, so a group may be only a fragment of its pathway.

- Acetyl-CoA + L-Serine -> CoA + O-Acetyl-L-serine in the cytosol. acetyl-CoA:L-serine O-acetyltransferase (EC 2.3.1.30), encoded by SPEA_RS07875.
- H2S + O-Acetyl-L-serine -> Acetate + L-Cysteine in the cytosol. O3-acetyl-L-serine:hydrogen-sulfide 2-amino-2-carboxyethyltransferase (EC 2.5.1.47, 2.5.1.65), encoded by SPEA_RS08840 and SPEA_RS19210.
- L-Cysteine + O-Acetyl-L-homoserine <-> Acetate + H+ + Cystathionine in the cytosol. O-Acetyl-L-homoserine succinate-lyase (adding cysteine) (EC 2.5.1.48), encoded by SPEA_RS02995.
- H2O + L-Cysteine -> NH3 + Pyruvate + H+ + H2S in the cytosol. L-Cysteine hydrogen-sulfide-lyase (deaminating; pyruvate-forming) (EC 4.1.99.1, 4.4.1.1, 4.4.1.28), encoded by SPEA_RS13330.
- H2O + S-Adenosyl-homocysteine <-> Adenine + S-Ribosylhomocysteine in the cytosol. S-Adenosyl-L-homocysteine homocysteinylribohydrolase (EC 3.2.2.9), encoded by SPEA_RS08255 and SPEA_RS05230.
- H2O + 5-Methylthioadenosine <-> Adenine + 5-Methylthio-D-ribose in the cytosol. Methylthioadenosine methylthioribohydrolase (EC 3.2.2.16, 3.2.2.9), encoded by SPEA_RS08255 and SPEA_RS05230.
- H2O + S-Adenosyl-homocysteine <-> Homocysteine + Adenosine in the cytosol. S-Adenosyl-L-homocysteine hydrolase (EC 3.3.1.1), encoded by SPEA_RS17910.
- Homocysteine + 5-Methyltetrahydropteroyltri-L-glutamate <-> L-Methionine + Tetrahydropteroyltri-L-glutamate in the cytosol. 5-Methyltetrahydropteroyltri-L-glutamate:L-homocysteine S-methyltransferase (EC 2.1.1.14), encoded by SPEA_RS16925.
- H2O + ATP + L-Methionine -> Phosphate + PPi + S-Adenosyl-L-methionine + H+ in the cytosol. ATP:L-methionine S-adenosyltransferase (EC 2.5.1.6), encoded by SPEA_RS04140.
- S-Adenosyl-L-methionine + H+ -> CO2 + S-Adenosylmethioninamine in the cytosol. S-adenosyl-L-methionine carboxy-lyase [(5-deoxy-5-adenosyl)(3-aminopropyl)methylsulfonium-forming] (EC 4.1.1.50), encoded by SPEA_RS13115.
- Putrescine + S-Adenosylmethioninamine -> H+ + 5-Methylthioadenosine + Spermidine in the cytosol. S-Adenosylmethioninamine:putrescine 3-aminopropyltransferase (EC 2.5.1.16), encoded by SPEA_RS18320.
- H2O + L-Methionine + trdox <-> L-Methionine S-oxide + trdrd in the cytosol. L-methionine:oxidized-thioredoxin S-oxidoreductase (EC 1.8.4.13, 1.8.4.14), encoded by SPEA_RS13260 and SPEA_RS11790.
- Homocysteine + 5-Methyltetrahydrofolate <-> L-Methionine + Tetrahydrofolate in the cytosol. 5-Methyltetrahydrofolate:L-homocysteine S-methyltransferase (EC 2.1.1.13), encoded by SPEA_RS17835.
- Succinyl-CoA + L-Homoserine -> CoA + O-Succinyl-L-homoserine in the cytosol. Succinyl-CoA:L-homoserine O-succinyltransferase (EC 2.3.1.46), encoded by SPEA_RS14730.
- H2O + O-Succinyl-L-homoserine -> NH3 + Succinate + H+ + 2-Oxobutyrate in the cytosol. O-Succinyl-L-homoserine succinate-lyase (deaminating; 2-oxobutanoate-forming) (EC 2.5.1.48, 4.3.1.-), encoded by SPEA_RS02995.